A KEGG organism pathway
Organism: Acinetobacter baumannii 1656-2 (Prokaryotes > Bacteria > other Gammaproteobacteria > Acinetobacter)
Derived from the reference map by orthology, which does not show that the pathway is active here.

[Genes]
* ABK1_0305: tolC [K12340]
* ABK1_0319: PulD [K02453]
* ABK1_0318: Putative general secretion pathway protein [K02452]
* ABK1_0408: PulF [K02455]
* ABK1_0409: PulG [K02456]
* ABK1_2068: Putative general secretion pathway protein G [K02456]
* ABK1_2069: PilD-dependent protein pddC [K02458]
* ABK1_2070: PilD-dependent protein pddD [K02459]
* ABK1_2071: Type II secretory pathway, component PulK [K02460]
* ABK1_1231: GspL [K02461]
* ABK1_0656: PulE/PilB [K02454; EC 7.4.2.8]
* ABK1_1198: Type II secretory pathway, ATPase PulE/Tfp pilus assembly pathway, ATPase PilB [K02454; EC 7.4.2.8]
* ABK1_3219: secD [K03072]
* ABK1_3220: secF [K03074]
* ABK1_0324: secE [K03073]
* ABK1_0374: secG [K03075]
* ABK1_3308: Secretion protein [K03076]
* ABK1_3218: preprotein translocase subunit YajC [K03210]
* ABK1_0018: YidC [K03217]
* ABK1_3163: Protein translocase subunit secA [K03070; EC 7.4.2.8]
* ABK1_2511: Cell division protein [K03110]
* ABK1_0571: secB [K03071]
* ABK1_0790: Signal recognition particle GTPase [K03106; EC 3.6.5.4]
* ABK1_0509: tatA [K03116]
* ABK1_0508: tatB [K03117]
* ABK1_0507: tatC [K03118]
* ABK1_1133: Putative uncharacterized protein [K11904]
* ABK1_1710: Putative uncharacterized protein [K11904]
* ABK1_1744: Putative uncharacterized protein [K11903]
* ABK1_1749: putative membrane protein [K11891]
* ABK1_1751: putative membrane protein [K11891]
* ABK1_1758: Putative uncharacterized protein [K11892]
* ABK1_1755: Putative ClpA/B-type chaperone [K11907]

The pathway described above: Bacterial secretion system - Acinetobacter baumannii 1656-2
KEGG pathway abx03070
Class: Environmental Information Processing > Membrane transport
